One subsystem of bin41.mdl (vicru93/Community-scale-metabolic-modelling-in-AD), a genome-scale metabolic model of an organism or community that the file does not name: 7 reactions and 2 genes.
The model file names no subsystems; reactions are grouped by the subsystem or pathway that their identifiers have in BiGG, VMH, KEGG or MetaCyc, so a group may be only a fragment of its pathway.

1. 1-Deoxy-D-xylulose kinase, EC 2.7.1.-
   ATP + 1-Deoxy-D-xylulose -> ADP + H+ + 1-deoxy-D-xylulose5-phosphate  (cytosol)
   Genes: bin41_SPAdes_re-assembly_contigs.fa_assembly.RAST.CDS.1988_mRNA and bin41_SPAdes_re-assembly_contigs.fa_assembly.RAST.CDS.1988

2. 2-octaprenyl-6-methoxyphenol hydroxylase (anaerobic)
   2-Octaprenyl-6-methoxyphenol + 3 H2O + 2 ATP + NAD -> 2-Octaprenyl-6-methoxy-1,4-benzoquinol + NADH + 2 ADP + 2 Phosphate + 3 H+  (cytosol)

3. 2C-methyl-D-erythritol 2,4 cyclodiphosphate dehydratase
   NADH + H+ + 2-C-methyl-D-erythritol2-4-cyclodiphosphate -> H2O + NAD + 1-Hydroxy-2-methyl-2-butenyl 4-diphosphate  (cytosol)

4. protoporphyrinogen oxidase (anaerobic), EC 1.3.3.4
   ProtoporphyrinogenIX + 3 Fumarate -> Protoporphyrin + 3 Succinate  (cytosol)

5. S-adenosylmethione:2-demethylmenaquinone methyltransferase
   S-Adenosyl-L-methionine + 2-Demethylmenaquinone 8 -> S-Adenosyl-homocysteine + H+ + Menaquinone 8  (cytosol)

6. 2-Octaprenyl-3-methyl-6-methoxy-1,4-benzoquinol hydroxylase (anaerobic)
   2-Octaprenyl3-methyl-6-methoxy- 1,4-benzoquinol + 3 H2O + 2 ATP + NAD -> NADH + 2 ADP + 2 Phosphate + 3 H+ + 2-Octaprenyl-3-methyl-5-hydroxy-6-methoxy-1,4-benzoquinol  (cytosol)

7. 2-Octaprenylphenol hydroxylase (anaerobic)
   2-Octaprenylphenol + 3 H2O + 2 ATP + NAD -> 2-Octaprenyl-6-hydroxyphenol + NADH + 2 ADP + 2 Phosphate + 3 H+  (cytosol)

Subsystem: Cofactor and Prosthetic Group Biosynthesis